KBase model GCF_000243155.2: Reactions with no subsystem (part 1 of 2)
Organism: Desulfitobacterium dehalogenans ATCC 51507
254 reactions and 201 genes.

- 24 UDP-glucose + Palmitoyllipoteichoic acid (n=24), linked, unsubstituted <-> 24 UDP + Palmitoyllipoteichoic acid (n=24), linked, glucose substituted in the cytosol. palmitoyl-lipoteichoic acid synthesis (n=24), linked, glucose substituted (EC 2.4.1.52), encoded by DESDE_RS08210 and DESDE_RS19800.
- ATP + CoA + fa6 -> PPi + AMP + fa6coa in the cytosol. FACOAL160(ISO) (EC 6.2.1.3), encoded by DESDE_RS05740 and DESDE_RS04605 and DESDE_RS14790 and DESDE_RS08645 and DESDE_RS14015.
- fa6coa + 1-isohexadecanoyl-sn-glycerol 3-phosphate -> CoA + H+ + 1,2-diisohexadecanoyl-sn-glycerol 3-phosphate in the cytosol. isohexadecanoyl-1-acylglycerol-3-phosphate O-acyltransferase (EC 2.3.1.51), encoded by DESDE_RS13730.
- CTP + 1,2-diisohexadecanoyl-sn-glycerol 3-phosphate <-> PPi + H+ + CDP-1,2-diisohexadecanoylglycerol in the cytosol. isohexadecanoyl-phosphatidate cytidylyltransferase (EC 2.7.7.41), encoded by DESDE_RS15040.
- L-Serine + CDP-1,2-diisohexadecanoylglycerol -> CMP + 2 H+ + Diisohexadecanoylphosphatidylserine in the cytosol. isohexadecanoyl-CDPdiacylglycerol-serine O-phosphatidyltransferase (EC 2.7.8.8), encoded by DESDE_RS12120.
- 2 H+ + Diisohexadecanoylphosphatidylserine <-> CO2 + Diisohexadecanoylphosphatidylethanolamine in the cytosol. isohexadecanoyl-phosphatidylserine decarboxylase (EC 4.1.1.65), encoded by DESDE_RS14425.
- Glycerol-3-phosphate + CDP-1,2-diisohexadecanoylglycerol <-> CMP + Diisohexadecanoylphosphatidylglycerophosphate in the cytosol. isohexadecanoyl-CDPdiacylglycerol:sn-glycerol-3-phosphate 3-phosphatidyltransferase (EC 2.7.8.5), encoded by DESDE_RS12530.
- H2O + Diisohexadecanoylphosphatidylglycerophosphate -> Phosphate + H+ + Diisohexadecanoylphosphatidylglycerol in the cytosol. isohexadecanoyl-Phosphatidylglycerophosphate phosphohydrolase (EC 3.1.3.27), encoded by DESDE_RS07245.
- 2 Diisohexadecanoylphosphatidylglycerol <-> Glycerol + Isohexadecanoylcardiolipin (B. subtilis) in the cytosol. isohexadecanoyl-cardiolipin synthase, encoded by DESDE_RS05955 and DESDE_RS11160.
- 2 Phosphatidylglycerol dioctadecanoyl <-> Glycerol + Stearoylcardiolipin (B. subtilis) in the cytosol. stearoyl-cardiolipin synthase, encoded by DESDE_RS05955 and DESDE_RS11160.
- 2 Diisoheptadecanoylphosphatidylglycerol <-> Glycerol + Isoheptadecanoylcardiolipin (B. subtilis) in the cytosol. isoheptadecanoyl-cardiolipin synthase, encoded by DESDE_RS05955 and DESDE_RS11160.
- 2 Dianteisoheptadecanoylphosphatidylglycerol <-> Glycerol + Anteisoheptadecanoylcardiolipin (B. subtilis) in the cytosol. anteisoheptadecanoyl-cardiolipin synthase, encoded by DESDE_RS05955 and DESDE_RS11160.
- 2 Phosphatidylglycerol ditetradecanoyl <-> Glycerol + Myristoylcardiolipin (B. subtilis) in the cytosol. myristoyl-cardiolipin synthase, encoded by DESDE_RS05955 and DESDE_RS11160.
- 2 Diisopentadecanoylphosphatidylglycerol <-> Glycerol + Isopentadecanoylcardiolipin (B. subtilis) in the cytosol. isopentadecanoyl-cardiolipin synthase, encoded by DESDE_RS05955 and DESDE_RS11160.
- 2 Phosphatidylglycerol dihexadecanoyl <-> Glycerol + Palmitoylcardiolipin (B. subtilis) in the cytosol. palmitoyl-cardiolipin synthase, encoded by DESDE_RS05955 and DESDE_RS11160.
- 2 Diisotetradecanoylphosphatidylglycerol <-> Glycerol + Isotetradecanoylcardiolipin (B. subtilis) in the cytosol. isotetradecanoyl-cardiolipin synthase, encoded by DESDE_RS05955 and DESDE_RS11160.
- 2 Dianteisopentadecanoylphosphatidylglycerol <-> Glycerol + Anteisopentadecanoylcardiolipin (B. subtilis) in the cytosol. anteisopentadecanoyl-cardiolipin synthase, encoded by DESDE_RS05955 and DESDE_RS11160.
- 41.2914 ATP + 0.00793966 NAD + 0.00793966 NADP + 0.00793966 CoA + 0.00793966 FAD + 0.00793966 Pyridoxal phosphate + 0.00793966 S-Adenosyl-L-methionine + 0.261005 L-Glutamate + 0.00793966 Heme + 0.00793966 Mn2+ + 0.409331 Glycine + 0.00793966 Zn2+ + 0.267561 L-Alanine + 0.0424026 GTP + 0.323695 L-Lysine + 0.148326 L-Aspartate + 0.00793966 GSH + 0.00793966 Sulfate + 0.193398 L-Arginine + 0.0261242 CTP + 0.261005 L-Glutamine + 0.216753 L-Serine + 0.00793966 TPP + 0.00793966 Cu2+ + 0.113498 L-Methionine + 0.0282247 UTP + 0.00793966 Ca2+ + 0.0544956 L-Tryptophan + 0.176189 L-Phenylalanine + 41.257 H+ + 0.11104 L-Tyrosine + 0.056954 L-Cysteine + 0.00793966 Tetrahydrofolate + 0.00793966 Cl- + 0.34746 L-Leucine + 0.0147811 dATP + 0.00793966 Putrescine + 0.0819482 L-Histidine + 0.161028 L-Proline + 0.148326 L-Asparagine + 0.00793966 Co2+ + 0.307716 L-Valine + 0.186842 L-Threonine + 0.00793966 Calomide + 0.00793966 10-Formyltetrahydrofolate + 0.00793966 K+ + 0.00793966 Riboflavin + 0.0120936 dGTP + 0.00793966 Mg + 0.00793966 Spermidine + 0.270429 L-Isoleucine + 0.00793966 5-Methyltetrahydrofolate + 0.0120936 dCTP + 0.0147811 TTP + 0.00793966 Siroheme + 0.00180606 Bactoprenyl diphosphate + 0.00793966 Fe2+ + 0.00793966 fe3 + 0.00180606 tcam + 0.00793966 ACP + 0.00793966 2-Demethylmenaquinone 8 + 0.00793966 Menaquinone 8 + 0.00858713 phosphatidylethanolamine dioctadecanoyl + 0.00858713 Phosphatidylglycerol dioctadecanoyl + 0.00793966 Ubiquinone-8 + 0.00180606 Peptidoglycan polymer (n subunits) + 0.00180606 glycerol teichoic acid (n=45), linked, unsubstituted + 0.00180606 glycerol teichoic acid (n=45), linked, D-ala substituted + 0.00180606 glycerol teichoic acid (n=45), linked, glucose substituted + 0.00858713 Diisoheptadecanoylphosphatidylethanolamine + 0.00858713 Dianteisoheptadecanoylphosphatidylethanolamine + 0.00858713 Diisoheptadecanoylphosphatidylglycerol + 0.00858713 Dianteisoheptadecanoylphosphatidylglycerol + 0.00180606 Stearoyllipoteichoic acid (n=24), linked, unsubstituted + 0.00180606 Isoheptadecanoyllipoteichoic acid (n=24), linked, unsubstituted + 0.00180606 Anteisoheptadecanoyllipoteichoic acid (n=24), linked, unsubstituted + 0.00180606 Stearoyllipoteichoic acid (n=24), linked, glucose substituted + 0.00180606 Isoheptadecanoyllipoteichoic acid (n=24), linked, glucose substituted + 0.00180606 Anteisoheptadecanoyllipoteichoic acid (n=24), linked, glucose substituted + 0.00180606 Stearoyllipoteichoic acid (n=24), linked, N-acetyl-D-glucosamine + 0.00180606 Isoheptadecanoyllipoteichoic acid (n=24), linked, N-acetyl-D-glucosamine + 0.00180606 Anteisoheptadecanoyllipoteichoic acid (n=24), linked, N-acetyl-D-glucosamine + 0.00180606 Stearoyllipoteichoic acid (n=24), linked, D-alanine substituted + 0.00180606 Isoheptadecanoyllipoteichoic acid (n=24), linked, D-alanine substituted + 0.00180606 Anteisoheptadecanoyllipoteichoic acid (n=24), linked, D-alanine substituted + 0.00858713 Stearoylcardiolipin (B. subtilis) + 0.00858713 Isoheptadecanoylcardiolipin (B. subtilis) + 0.00858713 Anteisoheptadecanoylcardiolipin (B. subtilis) + Protein biosynthesis + DNA replication + RNA transcription -> 45.354 H2O + 41.257 ADP + 41.2491 Phosphate + 0.184896 PPi + 0.00793966 Dimethylbenzimidazole + 0.00793966 Cobinamide + Biomass + 0.00793966 apo-ACP + 0.00722423 Peptidoglycan polymer (n-1 subunits) in the cytosol. GramPositiveBiomass auto biomass, no gene assigned.
- Prenol-45n teichoic acid-glucose substituted + Peptidoglycan polymer (n-1 subunits) <-> H+ + Undecaprenylphosphate + glycerol teichoic acid (n=45), linked, glucose substituted in the cytosol. Teichoic acid (glucose substituted) export (EC 3.6.3.40), encoded by DESDE_RS18665.
- Prenol-45n teichoic acid + Peptidoglycan polymer (n-1 subunits) <-> H+ + Undecaprenylphosphate + glycerol teichoic acid (n=45), linked, unsubstituted in the cytosol. Teichoic acid (unsubstituted) export (EC 3.6.3.40), encoded by DESDE_RS18665.
- Prenol-45n teichoic acid-alanine substituted + Peptidoglycan polymer (n-1 subunits) <-> H+ + Undecaprenylphosphate + glycerol teichoic acid (n=45), linked, D-ala substituted in the cytosol. Teichoic acid (D-alanine substituted) export (EC 3.6.3.40), encoded by DESDE_RS18665.
- Undecaprenyl-diphospho-N-acetylmuramoyl--N-acetylglucosamine-L-ala-D-glu-meso-2-6-diaminopimeloyl-D-ala-D-ala + Peptidoglycan polymer (n-1 subunits) <-> Bactoprenyl diphosphate + Peptidoglycan polymer (n subunits) in the cytosol. Peptidoglycan subunit synthesis, encoded by DESDE_RS01050 and DESDE_RS01850.
- ATP + 1,2-Diisohexadecanoyl-sn-glycerol <-> ADP + 1,2-diisohexadecanoyl-sn-glycerol 3-phosphate in the cytosol. isohexadecanoyl-Diacylglycerol kinase (EC 2.7.1.107), encoded by DESDE_RS17670.
- Glycerol-3-phosphate + fa6coa -> CoA + 1-isohexadecanoyl-sn-glycerol 3-phosphate in the cytosol. isohexadecanoyl-glycerol-3-phosphate O-acyltransferase (EC 2.3.1.15), encoded by DESDE_RS13700 and DESDE_RS15910.
- CoA + 2 H+ + 14-methyl-pentadecanoyl-ACP <-> fa6coa + ACP in the cytosol. 14-methyl-pentadecanoyl-ACP:[acyl-carrier-protein] transferase (EC 2.3.1.0), encoded by DESDE_RS15895.
- CoA + Myristoyl-ACP <-> Myristoyl-CoA + ACP in the cytosol. [Acyl-carrier-protein] acetyltransferase, encoded by DESDE_RS15895.
- Glycerol-3-phosphate + Myristoyl-CoA -> CoA + 1-tetradecanoyl-sn-glycerol 3-phosphate in the cytosol. myristoyl-glycerol-3-phosphate O-acyltransferase (EC 2.3.1.15), encoded by DESDE_RS13700 and DESDE_RS15910.
- H+ + Myristoyl-CoA + 1-tetradecanoyl-sn-glycerol 3-phosphate -> CoA + 1,2-ditetradecanoyl-sn-glycerol 3-phosphate in the cytosol. myristoyl-1-acylglycerol-3-phosphate O-acyltransferase (EC 2.3.1.51), encoded by DESDE_RS13730.
- CoA + H+ + Octodecanoyl-ACP <-> strcoa + ACP in the cytosol. stearyl-ACP:[acyl-carrier-protein] transferase (EC 2.3.1.3), encoded by DESDE_RS15895.
- H+ + strcoa + 1-octadecanoyl-sn-glycerol 3-phosphate -> CoA + 1,2-dioctadecanoyl-sn-glycerol 3-phosphate in the cytosol. stearoyl-1-acylglycerol-3-phosphate O-acyltransferase (EC 2.3.1.51), encoded by DESDE_RS13730.
- CoA + 2 H+ + 13-methyl-tetra-decanoyl-ACP <-> fa3coa + ACP in the cytosol. 13-methyl-tetra-decanoyl-ACP:[acyl-carrier-protein] transferase (EC 2.3.1.0), encoded by DESDE_RS15895.
- Glycerol-3-phosphate + fa3coa -> CoA + 1-isopentadecanoyl-sn-glycerol 3-phosphate in the cytosol. isopentadecanoyl-glycerol-3-phosphate O-acyltransferase (EC 2.3.1.15), encoded by DESDE_RS13700 and DESDE_RS15910.
- fa3coa + 1-isopentadecanoyl-sn-glycerol 3-phosphate -> CoA + H+ + 1,2-diisopentadecanoyl-sn-glycerol 3-phosphate in the cytosol. isopentadecanoyl-1-acylglycerol-3-phosphate O-acyltransferase (EC 2.3.1.51), encoded by DESDE_RS13730.
- ATP + 1,2-Diisopentadecanoyl-sn-glycerol <-> ADP + 1,2-diisopentadecanoyl-sn-glycerol 3-phosphate in the cytosol. isopentadecanoyl-Diacylglycerol kinase (EC 2.7.1.107), encoded by DESDE_RS17670.
- CTP + 1,2-diisopentadecanoyl-sn-glycerol 3-phosphate <-> PPi + H+ + CDP-1,2-diisopentadecanoylglycerol in the cytosol. isopentadecanoyl-phosphatidate cytidylyltransferase (EC 2.7.7.41), encoded by DESDE_RS15040.
- Glycerol-3-phosphate + CDP-1,2-diisopentadecanoylglycerol <-> CMP + Diisopentadecanoylphosphatidylglycerophosphate in the cytosol. isopentadecanoyl-CDPdiacylglycerol:sn-glycerol-3-phosphate 3-phosphatidyltransferase (EC 2.7.8.5), encoded by DESDE_RS12530.
- H2O + Diisopentadecanoylphosphatidylglycerophosphate -> Phosphate + H+ + Diisopentadecanoylphosphatidylglycerol in the cytosol. isopentadecanoyl-Phosphatidylglycerophosphate phosphohydrolase (EC 3.1.3.27), encoded by DESDE_RS07245.
- L-Serine + CDP-1,2-diisopentadecanoylglycerol -> CMP + 2 H+ + Diisopentadecanoylphosphatidylserine in the cytosol. isopentadecanoyl-CDPdiacylglycerol-serine O-phosphatidyltransferase (EC 2.7.8.8), encoded by DESDE_RS12120.
- 2 H+ + Diisopentadecanoylphosphatidylserine <-> CO2 + Diisopentadecanoylphosphatidylethanolamine in the cytosol. isopentadecanoyl-phosphatidylserine decarboxylase (EC 4.1.1.65), encoded by DESDE_RS14425.
- 2-Methylbutyryl-CoA + ACP <-> CoA + H+ + 2-methylbutyryl-ACP in the cytosol. 2-methylbutanoyl-CoA:[acyl-carrier-protein] transferase (EC 2.3.1.0), encoded by DESDE_RS15895.
- Malonyl-acyl-carrierprotein- + 2-methylbutyryl-ACP -> CO2 + ACP + 4-methyl-3-oxo-hexanoyl-ACP in the cytosol. 4-methyl-3-oxo-hexanoyl-ACP:malonyl-[acyl-carrier-protein] C-acyltransferase (decarboxylating) (EC 2.3.1.0), encoded by DESDE_RS15875 and DESDE_RS15905.
- Isobutyryl-CoA + ACP <-> CoA + H+ + isobutyryl-ACP in the cytosol. 2-methylpropionyl-CoA:[acyl-carrier-protein] transferase (EC 2.3.1.0), encoded by DESDE_RS15895.
- Malonyl-acyl-carrierprotein- + isobutyryl-ACP -> CO2 + ACP + 4-methyl-3-oxo-pentanoyl-ACP in the cytosol. 2-methylpropionyl-ACP:malonyl-[acyl-carrier-protein] C-acyltransferase (decarboxylating) (EC 2.3.1.0), encoded by DESDE_RS15875 and DESDE_RS15905.
- CoA + 2 H+ + 14-methyl-hexa-decanoyl-ACP <-> fa12coa + ACP in the cytosol. 14-methyl-hexa-decanoyl-ACP:[acyl-carrier-protein] transferase (EC 2.3.1.0), encoded by DESDE_RS15895.
- fa12coa + 1-anteisoheptadecanoyl-sn-glycerol 3-phosphate -> CoA + H+ + 1,2-dianteisoheptadecanoyl-sn-glycerol 3-phosphate in the cytosol. anteisoheptadecanoyl-1-acylglycerol-3-phosphate O-acyltransferase (EC 2.3.1.51), encoded by DESDE_RS13730.
- ATP + 1,2-Dianteisoheptadecanoyl-sn-glycerol <-> ADP + 1,2-dianteisoheptadecanoyl-sn-glycerol 3-phosphate in the cytosol. anteisoheptadecanoyl-Diacylglycerol kinase (EC 2.7.1.107), encoded by DESDE_RS17670.
- CTP + 1,2-dianteisoheptadecanoyl-sn-glycerol 3-phosphate <-> PPi + H+ + CDP-1,2-dianteisoheptadecanoylglycerol in the cytosol. anteisoheptadecanoyl-phosphatidate cytidylyltransferase (EC 2.7.7.41), encoded by DESDE_RS15040.
- L-Serine + CDP-1,2-dianteisoheptadecanoylglycerol -> CMP + 2 H+ + Dianteisoheptadecanoylphosphatidylserine in the cytosol. anteisoheptadecanoyl-CDPdiacylglycerol-serine O-phosphatidyltransferase (EC 2.7.8.8), encoded by DESDE_RS12120.
- 2 H+ + Dianteisoheptadecanoylphosphatidylserine <-> CO2 + Dianteisoheptadecanoylphosphatidylethanolamine in the cytosol. anteisoheptadecanoyl-phosphatidylserine decarboxylase (EC 4.1.1.65), encoded by DESDE_RS14425.
- Glycerol-3-phosphate + CDP-1,2-dianteisoheptadecanoylglycerol <-> CMP + Dianteisoheptadecanoylphosphatidylglycerophosphate in the cytosol. anteisoheptadecanoyl-CDPdiacylglycerol:sn-glycerol-3-phosphate 3-phosphatidyltransferase (EC 2.7.8.5), encoded by DESDE_RS12530.
- H2O + Dianteisoheptadecanoylphosphatidylglycerophosphate -> Phosphate + H+ + Dianteisoheptadecanoylphosphatidylglycerol in the cytosol. anteisoheptadecanoyl-Phosphatidylglycerophosphate phosphohydrolase (EC 3.1.3.27), encoded by DESDE_RS07245.
- Glycerol-3-phosphate + fa12coa -> CoA + 1-anteisoheptadecanoyl-sn-glycerol 3-phosphate in the cytosol. anteisoheptadecanoyl-glycerol-3-phosphate O-acyltransferase (EC 2.3.1.15), encoded by DESDE_RS13700 and DESDE_RS15910.
- CoA + 2 H+ + 12-methyl-tetra-decanoyl-ACP <-> fa4coa + ACP in the cytosol. 12-methyl-tetra-decanoyl-ACP:[acyl-carrier-protein] transferase (EC 2.3.1.0), encoded by DESDE_RS15895.
- Glycerol-3-phosphate + fa4coa -> CoA + 1-anteisopentadecanoyl-sn-glycerol 3-phosphate in the cytosol. anteisopentadecanoyl-glycerol-3-phosphate O-acyltransferase (EC 2.3.1.15), encoded by DESDE_RS13700 and DESDE_RS15910.
- fa4coa + 1-anteisopentadecanoyl-sn-glycerol 3-phosphate -> CoA + H+ + 1,2-dianteisopentadecanoyl-sn-glycerol 3-phosphate in the cytosol. anteisopentadecanoyl-1-acylglycerol-3-phosphate O-acyltransferase (EC 2.3.1.51), encoded by DESDE_RS13730.
- CTP + 1,2-dianteisopentadecanoyl-sn-glycerol 3-phosphate <-> PPi + H+ + CDP-1,2-dianteisopentadecanoylglycerol in the cytosol. anteisopentadecanoyl-phosphatidate cytidylyltransferase (EC 2.7.7.41), encoded by DESDE_RS15040.
- L-Serine + CDP-1,2-dianteisopentadecanoylglycerol -> CMP + 2 H+ + Dianteisopentadecanoylphosphatidylserine in the cytosol. anteisopentadecanoyl-CDPdiacylglycerol-serine O-phosphatidyltransferase (EC 2.7.8.8), encoded by DESDE_RS12120.
- 2 H+ + Dianteisopentadecanoylphosphatidylserine <-> CO2 + Dianteisopentadecanoylphosphatidylethanolamine in the cytosol. anteisopentadecanoyl-phosphatidylserine decarboxylase (EC 4.1.1.65), encoded by DESDE_RS14425.
- Glycerol-3-phosphate + CDP-1,2-dianteisopentadecanoylglycerol <-> CMP + Dianteisopentadecanoylphosphatidylglycerophosphate in the cytosol. anteisopentadecanoyl-CDPdiacylglycerol:sn-glycerol-3-phosphate 3-phosphatidyltransferase (EC 2.7.8.5), encoded by DESDE_RS12530.
- H2O + Dianteisopentadecanoylphosphatidylglycerophosphate -> Phosphate + H+ + Dianteisopentadecanoylphosphatidylglycerol in the cytosol. anteisopentadecanoyl-Phosphatidylglycerophosphate phosphohydrolase (EC 3.1.3.27), encoded by DESDE_RS07245.
- ATP + 1,2-Dianteisopentadecanoyl-sn-glycerol <-> ADP + 1,2-dianteisopentadecanoyl-sn-glycerol 3-phosphate in the cytosol. anteisopentadecanoyl-Diacylglycerol kinase (EC 2.7.1.107), encoded by DESDE_RS17670.
- CoA + 2 H+ + 12-methyl-tridecanoyl-ACP <-> fa1coa + ACP in the cytosol. 12-methyl-tridecanoyl-ACP:[acyl-carrier-protein] transferase (EC 2.3.1.0), encoded by DESDE_RS15895.
- fa1coa + 1-isotetradecanoyl-sn-glycerol 3-phosphate -> CoA + H+ + 1,2-diisotetradecanoyl-sn-glycerol 3-phosphate in the cytosol. isotetradecanoyl-1-acylglycerol-3-phosphate O-acyltransferase (EC 2.3.1.51), encoded by DESDE_RS13730.
- CTP + 1,2-diisotetradecanoyl-sn-glycerol 3-phosphate <-> PPi + H+ + CDP-1,2-diisotetradecanoylglycerol in the cytosol. isotetradecanoyl-phosphatidate cytidylyltransferase (EC 2.7.7.41), encoded by DESDE_RS15040.
- L-Serine + CDP-1,2-diisotetradecanoylglycerol -> CMP + 2 H+ + Diisotetradecanoylphosphatidylserine in the cytosol. isotetradecanoyl-CDPdiacylglycerol-serine O-phosphatidyltransferase (EC 2.7.8.8), encoded by DESDE_RS12120.
- 2 H+ + Diisotetradecanoylphosphatidylserine <-> CO2 + Diisotetradecanoylphosphatidylethanolamine in the cytosol. isotetradecanoyl-phosphatidylserine decarboxylase (EC 4.1.1.65), encoded by DESDE_RS14425.
- Glycerol-3-phosphate + CDP-1,2-diisotetradecanoylglycerol <-> CMP + Diisotetradecanoylphosphatidylglycerophosphate in the cytosol. isotetradecanoyl-CDPdiacylglycerol:sn-glycerol-3-phosphate 3-phosphatidyltransferase (EC 2.7.8.5), encoded by DESDE_RS12530.
- H2O + Diisotetradecanoylphosphatidylglycerophosphate -> Phosphate + H+ + Diisotetradecanoylphosphatidylglycerol in the cytosol. isotetradecanoyl-Phosphatidylglycerophosphate phosphohydrolase (EC 3.1.3.27), encoded by DESDE_RS07245.
- ATP + 1,2-Diisotetradecanoyl-sn-glycerol <-> ADP + 1,2-diisotetradecanoyl-sn-glycerol 3-phosphate in the cytosol. isotetradecanoyl-Diacylglycerol kinase (EC 2.7.1.107), encoded by DESDE_RS17670.
- Glycerol-3-phosphate + fa1coa -> CoA + 1-isotetradecanoyl-sn-glycerol 3-phosphate in the cytosol. isotetradecanoyl-glycerol-3-phosphate O-acyltransferase (EC 2.3.1.15), encoded by DESDE_RS13700 and DESDE_RS15910.
- CoA + 2 H+ + 15-methyl-hexa-decanoyl-ACP <-> fa11coa + ACP in the cytosol. 15-methyl-hexa-decanoyl-ACP:[acyl-carrier-protein] transferase (EC 2.3.1.0), encoded by DESDE_RS15895.
- Glycerol-3-phosphate + fa11coa -> CoA + 1-isoheptadecanoyl-sn-glycerol 3-phosphate in the cytosol. isoheptadecanoyl-glycerol-3-phosphate O-acyltransferase (EC 2.3.1.15), encoded by DESDE_RS13700 and DESDE_RS15910.
- fa11coa + 1-isoheptadecanoyl-sn-glycerol 3-phosphate -> CoA + H+ + 1,2-diisoheptadecanoyl-sn-glycerol 3-phosphate in the cytosol. isoheptadecanoyl-1-acylglycerol-3-phosphate O-acyltransferase (EC 2.3.1.51), encoded by DESDE_RS13730.
- ATP + 1,2-Diisoheptadecanoyl-sn-glycerol <-> ADP + 1,2-diisoheptadecanoyl-sn-glycerol 3-phosphate in the cytosol. isoheptadecanoyl-Diacylglycerol kinase (EC 2.7.1.107), encoded by DESDE_RS17670.
- CTP + 1,2-diisoheptadecanoyl-sn-glycerol 3-phosphate <-> PPi + H+ + CDP-1,2-diisoheptadecanoylglycerol in the cytosol. isoheptadecanoyl-phosphatidate cytidylyltransferase (EC 2.7.7.41), encoded by DESDE_RS15040.
- L-Serine + CDP-1,2-diisoheptadecanoylglycerol -> CMP + 2 H+ + Diisoheptadecanoylphosphatidylserine in the cytosol. isoheptadecanoyl-CDPdiacylglycerol-serine O-phosphatidyltransferase (EC 2.7.8.8), encoded by DESDE_RS12120.
- 2 H+ + Diisoheptadecanoylphosphatidylserine <-> CO2 + Diisoheptadecanoylphosphatidylethanolamine in the cytosol. isoheptadecanoyl-phosphatidylserine decarboxylase (EC 4.1.1.65), encoded by DESDE_RS14425.
- Glycerol-3-phosphate + CDP-1,2-diisoheptadecanoylglycerol <-> CMP + Diisoheptadecanoylphosphatidylglycerophosphate in the cytosol. isoheptadecanoyl-CDPdiacylglycerol:sn-glycerol-3-phosphate 3-phosphatidyltransferase (EC 2.7.8.5), encoded by DESDE_RS12530.
- H2O + Diisoheptadecanoylphosphatidylglycerophosphate -> Phosphate + H+ + Diisoheptadecanoylphosphatidylglycerol in the cytosol. isoheptadecanoyl-Phosphatidylglycerophosphate phosphohydrolase (EC 3.1.3.27), encoded by DESDE_RS07245.
- Isovaleryl-CoA + ACP <-> CoA + H+ + isovaleryl-ACP in the cytosol. 3-methylbutanoyl-CoA:[acyl-carrier-protein] transferase (EC 2.3.1.0), encoded by DESDE_RS15895.
- Malonyl-acyl-carrierprotein- + isovaleryl-ACP -> CO2 + ACP + 5-methyl-3-oxo-hexanoyl-ACP in the cytosol. 3-methylbutanoyl-ACP:malonyl-[acyl-carrier-protein] C-acyltransferase (decarboxylating) (EC 2.3.1.0), encoded by DESDE_RS15875 and DESDE_RS15905.
- NADPH + H+ + 5-methyl-3-oxo-hexanoyl-ACP <-> NADP + 5-methyl-3-hydroxy-hexanoyl-ACP in the cytosol. 5-methyl-3-oxo-hexanoyl-ACP:NADP+ oxidoreductase (EC 1.1.1.0), encoded by DESDE_RS01635 and DESDE_RS13505 and DESDE_RS07645 and DESDE_RS08020 and DESDE_RS15890 and DESDE_RS02575.
- 5-methyl-3-hydroxy-hexanoyl-ACP -> H2O + 5-methyl-trans-hex-2-enoyl-ACP in the cytosol. 5-methyl-3-hydroxy-hexanoyl-ACP hydro-lyase (EC 4.2.1.0), no gene assigned.
- NADH + H+ + 5-methyl-trans-hex-2-enoyl-ACP -> NAD + 5-methyl-hexanoyl-ACP in the cytosol. 5-methyl-trans-hex-2-enoyl-ACP:NAD+ oxidoreductase (A-specific) (EC 1.3.1.0), no gene assigned.
- Malonyl-acyl-carrierprotein- + 5-methyl-hexanoyl-ACP -> CO2 + ACP + 7-methyl-3-oxo-octanoyl-ACP in the cytosol. 5-methyl-hexanoyl-ACP:malonyl-[acyl-carrier-protein] C-acyltransferase (decarboxylating) (EC 2.3.1.0), encoded by DESDE_RS15875 and DESDE_RS15905.
- NADPH + H+ + 7-methyl-3-oxo-octanoyl-ACP <-> NADP + 7-methyl-3-hydroxy-octanoyl-ACP in the cytosol. 7-methyl-3-oxo-octanoyl-ACP:NADP+ oxidoreductase (EC 1.1.1.0), encoded by DESDE_RS01635 and DESDE_RS13505 and DESDE_RS07645 and DESDE_RS08020 and DESDE_RS15890 and DESDE_RS02575.
- 7-methyl-3-hydroxy-octanoyl-ACP -> H2O + 7-methyl-trans-oct-2-enoyl-ACP in the cytosol. 7-methyl-3-hydroxy-octanoyl-ACP hydro-lyase (EC 4.2.1.0), no gene assigned.
- NADH + H+ + 7-methyl-trans-oct-2-enoyl-ACP -> NAD + 7-methyl-octanoyl-ACP in the cytosol. 7-methyl-trans-oct-2-enoyl-ACP:NAD+ oxidoreductase (A-specific) (EC 1.3.1.0), no gene assigned.
- Malonyl-acyl-carrierprotein- + 7-methyl-octanoyl-ACP -> CO2 + ACP + 9-methyl-3-oxo-decanoyl-ACP in the cytosol. 7-methyl-octanoyl-ACP:malonyl-[acyl-carrier-protein] C-acyltransferase (decarboxylating) (EC 2.3.1.0), encoded by DESDE_RS15875 and DESDE_RS15905.
- NADPH + H+ + 9-methyl-3-oxo-decanoyl-ACP <-> NADP + 9-methyl-3-hydroxy-decanoyl-ACP in the cytosol. 9-methyl-3-oxo-decanoyl-ACP:NADP+ oxidoreductase (EC 1.1.1.0), encoded by DESDE_RS01635 and DESDE_RS13505 and DESDE_RS07645 and DESDE_RS08020 and DESDE_RS15890 and DESDE_RS02575.
- 9-methyl-3-hydroxy-decanoyl-ACP -> H2O + 9-methyl-trans-dec-2-enoyl-ACP in the cytosol. 9-methyl-3-hydroxy-decanoyl-ACP hydro-lyase (EC 4.2.1.0), no gene assigned.
- NADH + H+ + 9-methyl-trans-dec-2-enoyl-ACP -> NAD + 9-methyl-decanoyl-ACP in the cytosol. 9-methyl-trans-dec-2-enoyl-ACP:NAD+ oxidoreductase (A-specific) (EC 1.3.1.0), no gene assigned.
- Malonyl-acyl-carrierprotein- + 9-methyl-decanoyl-ACP -> CO2 + ACP + 11-methyl-3-oxo-dodecanoyl-ACP in the cytosol. 9-methyl-decanoyl-ACP:malonyl-[acyl-carrier-protein] C-acyltransferase (decarboxylating) (EC 2.3.1.0), encoded by DESDE_RS15875 and DESDE_RS15905.
- NADPH + H+ + 11-methyl-3-oxo-dodecanoyl-ACP <-> NADP + 11-methyl-3-hydroxy-dodecanoyl-ACP in the cytosol. 11-methyl-3-oxo-dodecanoyl-ACP:NADP+ oxidoreductase (EC 1.1.1.0), encoded by DESDE_RS01635 and DESDE_RS13505 and DESDE_RS07645 and DESDE_RS08020 and DESDE_RS15890 and DESDE_RS02575.
- 11-methyl-3-hydroxy-dodecanoyl-ACP -> H2O + 11-methyl-trans-dodec-2-enoyl-ACP in the cytosol. 11-methyl-3-hydroxy-dodecanoyl-ACP hydro-lyase (EC 4.2.1.0), no gene assigned.
- NADH + H+ + 11-methyl-trans-dodec-2-enoyl-ACP -> NAD + 11-methyl-dodecanoyl-ACP in the cytosol. 11-methyl-trans-dodec-2-enoyl-ACP:NAD+ oxidoreductase (A-specific) (EC 1.3.1.0), no gene assigned.
- Malonyl-acyl-carrierprotein- + 11-methyl-dodecanoyl-ACP -> CO2 + ACP + 13-methyl-3-oxo-tetra-decanoyl-ACP in the cytosol. 11-methyl-dodecanoyl-ACP:malonyl-[acyl-carrier-protein] C-acyltransferase (decarboxylating) (EC 2.3.1.0), encoded by DESDE_RS15875 and DESDE_RS15905.
- NADPH + H+ + 13-methyl-3-oxo-tetra-decanoyl-ACP <-> NADP + 13-methyl-3-hydroxy-tetra-decanoyl-ACP in the cytosol. 13-methyl-3-oxo-tetra-decanoyl-ACP:NADP+ oxidoreductase (EC 1.1.1.0), encoded by DESDE_RS01635 and DESDE_RS13505 and DESDE_RS07645 and DESDE_RS08020 and DESDE_RS15890 and DESDE_RS02575.
- 13-methyl-3-hydroxy-tetra-decanoyl-ACP -> H2O + 13-methyl-trans-tetra-dec-2-enoyl-ACP in the cytosol. 13-methyl-3-hydroxy-tetra-decanoyl-ACP hydro-lyase (EC 4.2.1.0), no gene assigned.
- NADH + H+ + 13-methyl-trans-tetra-dec-2-enoyl-ACP -> NAD + 13-methyl-tetra-decanoyl-ACP in the cytosol. 13-methyl-trans-tetra-dec-2-enoyl-ACP:NAD+ oxidoreductase (A-specific) (EC 1.3.1.0), no gene assigned.
- Malonyl-acyl-carrierprotein- + 13-methyl-tetra-decanoyl-ACP -> CO2 + ACP + 15-methyl-3-oxo-hexa-decanoyl-ACP in the cytosol. 13-methyl-tetra-decanoyl-ACP:malonyl-[acyl-carrier-protein] C-acyltransferase (decarboxylating) (EC 2.3.1.0), encoded by DESDE_RS15875 and DESDE_RS15905.
- NADPH + H+ + 15-methyl-3-oxo-hexa-decanoyl-ACP <-> NADP + 15-methyl-3-hydroxy-hexa-decanoyl-ACP in the cytosol. 15-methyl-3-oxo-hexa-decanoyl-ACP:NADP+ oxidoreductase (EC 1.1.1.0), encoded by DESDE_RS01635 and DESDE_RS13505 and DESDE_RS07645 and DESDE_RS08020 and DESDE_RS15890 and DESDE_RS02575.
- 15-methyl-3-hydroxy-hexa-decanoyl-ACP -> H2O + 15-methyl-trans-hexa-dec-2-enoyl-ACP in the cytosol. 15-methyl-3-hydroxy-hexa-decanoyl-ACP hydro-lyase (EC 4.2.1.0), no gene assigned.
- NADH + H+ + 15-methyl-trans-hexa-dec-2-enoyl-ACP -> NAD + 15-methyl-hexa-decanoyl-ACP in the cytosol. 15-methyl-trans-hexa-dec-2-enoyl-ACP:NAD+ oxidoreductase (A-specific) (EC 1.3.1.0), no gene assigned.
- NADPH + H+ + 4-methyl-3-oxo-pentanoyl-ACP <-> NADP + 4-methyl-3-hydroxy-pentanoyl-ACP in the cytosol. 4-methyl-3-oxo-pentanoyl-ACP:NADP+ oxidoreductase (EC 1.1.1.0), encoded by DESDE_RS01635 and DESDE_RS13505 and DESDE_RS07645 and DESDE_RS08020 and DESDE_RS15890 and DESDE_RS02575.
- NADPH + H+ + 4-methyl-3-oxo-hexanoyl-ACP <-> NADP + 4-methyl-3-hydroxy-hexanoyl-ACP in the cytosol. 4-methyl-3-oxo-hexanoyl-ACP:NADP+ oxidoreductase (EC 1.1.1.0), encoded by DESDE_RS01635 and DESDE_RS13505 and DESDE_RS07645 and DESDE_RS08020 and DESDE_RS15890 and DESDE_RS02575.
- 4-methyl-3-hydroxy-hexanoyl-ACP -> H2O + 4-methyl-trans-hex-2-enoyl-ACP in the cytosol. 4-methyl-3-hydroxy-hexanoyl-ACP hydro-lyase (EC 4.2.1.0), no gene assigned.
- NADH + H+ + 4-methyl-trans-hex-2-enoyl-ACP -> NAD + 4-methyl-hexanoyl-ACP in the cytosol. 4-methyl-trans-hex-2-enoyl-ACP:NAD+ oxidoreductase (A-specific) (EC 1.3.1.0), no gene assigned.
- Malonyl-acyl-carrierprotein- + 4-methyl-hexanoyl-ACP -> CO2 + ACP + 6-methyl-3-oxo-octanoyl-ACP in the cytosol. 4-methyl-hexanoyl-ACP:malonyl-[acyl-carrier-protein] C-acyltransferase (decarboxylating) (EC 2.3.1.0), encoded by DESDE_RS15875 and DESDE_RS15905.
- NADPH + H+ + 6-methyl-3-oxo-octanoyl-ACP <-> NADP + 6-methyl-3-hydroxy-octanoyl-ACP in the cytosol. 6-methyl-3-oxo-octanoyl-ACP:NADP+ oxidoreductase (EC 1.1.1.0), encoded by DESDE_RS01635 and DESDE_RS13505 and DESDE_RS07645 and DESDE_RS08020 and DESDE_RS15890 and DESDE_RS02575.
- 6-methyl-3-hydroxy-octanoyl-ACP -> H2O + 6-methyl-trans-oct-2-enoyl-ACP in the cytosol. 6-methyl-3-hydroxy-octanoyl-ACP hydro-lyase (EC 4.2.1.0), no gene assigned.
- NADH + H+ + 6-methyl-trans-oct-2-enoyl-ACP -> NAD + 6-methyl-octanoyl-ACP in the cytosol. 6-methyl-trans-oct-2-enoyl-ACP:NAD+ oxidoreductase (A-specific) (EC 1.3.1.0), no gene assigned.
- Malonyl-acyl-carrierprotein- + 6-methyl-octanoyl-ACP -> CO2 + ACP + 8-methyl-3-oxo-decanoyl-ACP in the cytosol. 6-methyl-octanoyl-ACP:malonyl-[acyl-carrier-protein] C-acyltransferase (decarboxylating) (EC 2.3.1.0), encoded by DESDE_RS15875 and DESDE_RS15905.
- NADPH + H+ + 8-methyl-3-oxo-decanoyl-ACP <-> NADP + 8-methyl-3-hydroxy-decanoyl-ACP in the cytosol. 8-methyl-3-oxo-decanoyl-ACP:NADP+ oxidoreductase (EC 1.1.1.0), encoded by DESDE_RS01635 and DESDE_RS13505 and DESDE_RS07645 and DESDE_RS08020 and DESDE_RS15890 and DESDE_RS02575.
- 8-methyl-3-hydroxy-decanoyl-ACP -> H2O + 8-methyl-trans-dec-2-enoyl-ACP in the cytosol. 8-methyl-3-hydroxy-decanoyl-ACP hydro-lyase (EC 4.2.1.0), no gene assigned.
- NADH + H+ + 8-methyl-trans-dec-2-enoyl-ACP -> NAD + 8-methyl-decanoyl-ACP in the cytosol. 8-methyl-trans-dec-2-enoyl-ACP:NAD+ oxidoreductase (A-specific) (EC 1.3.1.0), no gene assigned.
- Malonyl-acyl-carrierprotein- + 8-methyl-decanoyl-ACP -> CO2 + ACP + 10-methyl-3-oxo-dodecanoyl-ACP in the cytosol. 8-methyl-decanoyl-ACP:malonyl-[acyl-carrier-protein] C-acyltransferase (decarboxylating) (EC 2.3.1.0), encoded by DESDE_RS15875 and DESDE_RS15905.
- NADPH + H+ + 10-methyl-3-oxo-dodecanoyl-ACP <-> NADP + 10-methyl-3-hydroxy-dodecanoyl-ACP in the cytosol. 10-methyl-3-oxo-dodecanoyl-ACP:NADP+ oxidoreductase (EC 1.1.1.0), encoded by DESDE_RS01635 and DESDE_RS13505 and DESDE_RS07645 and DESDE_RS08020 and DESDE_RS15890 and DESDE_RS02575.
- 10-methyl-3-hydroxy-dodecanoyl-ACP -> H2O + 10-methyl-trans-dodec-2-enoyl-ACP in the cytosol. 10-methyl-3-hydroxy-dodecanoyl-ACP hydro-lyase (EC 4.2.1.0), no gene assigned.
- NADH + H+ + 10-methyl-trans-dodec-2-enoyl-ACP -> NAD + 10-methyl-dodecanoyl-ACP in the cytosol. 10-methyl-trans-dodec-2-enoyl-ACP:NAD+ oxidoreductase (A-specific) (EC 1.3.1.0), no gene assigned.
- Malonyl-acyl-carrierprotein- + 10-methyl-dodecanoyl-ACP -> CO2 + ACP + 12-methyl-3-oxo-tetra-decanoyl-ACP in the cytosol. 10-methyl-dodecanoyl-ACP:malonyl-[acyl-carrier-protein] C-acyltransferase (decarboxylating) (EC 2.3.1.0), encoded by DESDE_RS15875 and DESDE_RS15905.
- NADPH + H+ + 12-methyl-3-oxo-tetra-decanoyl-ACP <-> NADP + 12-methyl-3-hydroxy-tetra-decanoyl-ACP in the cytosol. 12-methyl-3-oxo-tetra-decanoyl-ACP:NADP+ oxidoreductase (EC 1.1.1.0), encoded by DESDE_RS01635 and DESDE_RS13505 and DESDE_RS07645 and DESDE_RS08020 and DESDE_RS15890 and DESDE_RS02575.
- 12-methyl-3-hydroxy-tetra-decanoyl-ACP -> H2O + 12-methyl-trans-tetra-dec-2-enoyl-ACP in the cytosol. 12-methyl-3-hydroxy-tetra-decanoyl-ACP hydro-lyase (EC 4.2.1.0), no gene assigned.
- NADH + H+ + 12-methyl-trans-tetra-dec-2-enoyl-ACP -> NAD + 12-methyl-tetra-decanoyl-ACP in the cytosol. 12-methyl-trans-tetra-dec-2-enoyl-ACP:NAD+ oxidoreductase (A-specific) (EC 1.3.1.0), no gene assigned.